One subsystem of Opitutus_sp_GAS368 (AuReMe/HoloInteract), a genome-scale metabolic model of Opitutus sp. GAS368: 5 reactions and 7 genes.

reaction | equation | compartment | EC | gene rule | PMID
2-oxoglutarate dehydrogenase complex | 2-oxoglutarate + CoA + NAD+ -> succinyl-CoA + CO2 + NADH | cytosol | - | BLU29_RS02170 | -
ADP-forming succinate--CoA ligase subunit beta | succinate + CoA + ATP <-> succinyl-CoA + ADP + phosphate | cytosol | - | (BLU29_RS02275) or (BLU29_RS02270) | -
class II fumarate hydratase | (S)-malate <-> fumarate + H2O | cytosol | - | BLU29_RS09520 | -
malate dehydrogenase | (S)-malate + NAD+ <-> oxaloacetate + NADH + H+ | cytosol | - | BLU29_RS06745 | -
citrate synthase | acetyl-CoA + H2O + oxaloacetate -> citrate + CoA + H+ | cytosol | - | (BLU29_RS04000) or (BLU29_RS09010) | -

Subsystem: TCA cycle III (animals)